A KEGG organism pathway
Organism: Thermotoga maritima Tma200 (Prokaryotes > Bacteria > Thermotogota > Thermotoga)
Derived from the reference map by orthology, which does not show that the pathway is active here.

## Reactions
  2,4-Diamino-6-nitrotoluene <=> 2,4-Diamino-6-hydroxylaminotoluene (R08034, EC 1.2.7.1). Catalysed by pyruvate ferredoxin oxidoreductase alpha subunit: porA (THMC_0013); pyruvate ferredoxin oxidoreductase beta subunit: THMC_0014; pyruvate ferredoxin oxidoreductase delta subunit: THMC_0012; pyruvate ferredoxin oxidoreductase gamma subunit: THMC_0011; anaerobic carbon-monoxide dehydrogenase iron sulfur subunit: THMC_0401.

## Compounds on the reference map, across all species
4-Cresol; (S)-Methylmalonate semialdehyde; 2,4-Dinitrotoluene; 2,4-Diaminotoluene; Trinitrotoluene; 4-Hydroxylamino-2,6-dinitrotoluene; 2-Hydroxylamino-4,6-dinitrotoluene; 4-Amino-2,6-dinitrotoluene; 2-Amino-4,6-dinitrotoluene; 2,4-Diamino-6-nitrotoluene; 2,6-Diamino-4-nitrotoluene; 2-Amino-4-nitrotoluene; 2,4-Diamino-6-hydroxylaminotoluene; 2,4,6-Triaminotoluene; 2,4,6-Trihydroxytoluene; 2,4-Dihydroxylamino-6-nitrotoluene; 4-Amino-2-hydroxylamino-6-nitrotoluene; 4,4',6,6'-Tetranitro-2,2'-azoxytoluene; 2,4',6,6'-Tetranitro-2',4-azoxytoluene; 2,2',6,6'-Tetranitro-4,4'-azoxytoluene; 2-Amino-5-hydroxyl-4-hydroxylamino-6-nitrotoluene; 4-Acetamido-2-amino-6-nitrotoluene; 4-Methyl-5-nitrocatechol; 2-Hydroxy-5-methylquinone; 2,4,5-Trihydroxytoluene; cis,cis-2,4-Dihydroxy-5-methyl-6-oxo-2,4-hexadienoate; 4-Amino-2-nitrotoluene

Name of this pathway: Nitrotoluene degradation - Thermotoga maritima Tma200
KEGG pathway tmx00633
Class: Metabolism > Xenobiotics biodegradation and metabolism

## Related pathways
  Valine, leucine and isoleucine degradation
